One subsystem of AGORA2 Comamonas terrigena NBRC 13299, a genome-scale metabolic model of Comamonas terrigena NBRC 13299, version 2.01: 5 reactions and 7 genes.

1. Sulfate adenyltransferase, EC 2.7.7.4
   ATP + GTP + Water + sulfate → 5-adenylyl sulfate(2-) + GDP + hydrogenphosphate + Diphosphate  (cytosol)
   Genes: asd and CT3_RS07665

2. sulfite reductase (NADPH2), EC 1.8.2.2
   3 Water + Hydrogen sulfide + 3 Nicotinamide adenine dinucleotide phosphate ⇌ 5 proton + 3 Nicotinamide adenine dinucleotide phosphate - reduced + Sulfite  (cytosol)
   Genes: unknown gene and CT3_RS07645

3. Taurine dioxygenase, EC 1.14.11.17
   2-Oxoglutarate + O2 + Taurine → Aminoacetaldehyde + Carbon dioxide + proton + Sulfite + Succinate  (cytosol)
   Genes: CT3_RS18360

4. AMP,sulfite:thioredoxin-disulfide oxidoreductase(adenosine-5-phosphosulfate-forming), EC 1.8.4.10
   Water + Phosphoadenosine phosphosulfate + Reduced thioredoxin → AMP + 2 proton + hydrogenphosphate + Sulfite + Oxidized thioredoxin  (cytosol)
   Genes: unknown gene and CT3_RS07655

5. Thioredoxin reductase (EC 1.8.1.9)
   proton + Nicotinamide adenine dinucleotide phosphate - reduced + Oxidized thioredoxin ⇌ Nicotinamide adenine dinucleotide phosphate + Reduced thioredoxin  (cytosol)
   Genes: CT3_RS07675 or CT3_RS15195

Genes: CT3_RS07655, asd, CT3_RS07665, CT3_RS07645, CT3_RS18360, CT3_RS07675, CT3_RS15195

Subsystem: Sulfur metabolism